A KEGG organism pathway
Organism: Shewanella baltica BA175 (Prokaryotes > Bacteria > other Gammaproteobacteria > Shewanella)
Projected from a reference pathway through KEGG orthologs, so not all of it need apply to this organism.

## Reactions
* 5-Aminopentanoate <=> 5-Oxopentanoate. 5-Aminopentanoate + 2-Oxoglutarate <=> 5-Oxopentanoate + L-Glutamate (R02274, EC 2.6.1.48). Catalysed by 4-aminobutyrate aminotransferase / (S)-3-amino-2-methylpropionate transaminase / 5-aminovalerate transaminase: Sbal175_3156.
* 5-Oxopentanoate <=> Glutarate. 5-Oxopentanoate + NAD+ + H2O <=> Glutarate + NADH + H+ (R02401, EC 1.2.1.20). Catalysed by succinate-semialdehyde dehydrogenase / glutarate-semialdehyde dehydrogenase: Sbal175_1015, Sbal175_3157.
* Crotonoyl-CoA => (S)-3-Hydroxybutanoyl-CoA. (S)-3-Hydroxybutanoyl-CoA <=> Crotonoyl-CoA + H2O (R03026, EC 4.2.1.17). Catalysed by 3-hydroxyacyl-CoA dehydrogenase / enoyl-CoA hydratase / 3-hydroxybutyryl-CoA epimerase: Sbal175_1592; 3-hydroxyacyl-CoA dehydrogenase / enoyl-CoA hydratase / 3-hydroxybutyryl-CoA epimerase / enoyl-CoA isomerase: Sbal175_0020.
* (S)-3-Hydroxybutanoyl-CoA <=> Acetoacetyl-CoA. (S)-3-Hydroxybutanoyl-CoA + NAD+ <=> Acetoacetyl-CoA + NADH + H+ (R01975, EC 1.1.1.35). Catalysed by 3-hydroxyacyl-CoA dehydrogenase / enoyl-CoA hydratase / 3-hydroxybutyryl-CoA epimerase: Sbal175_1592; 3-hydroxyacyl-CoA dehydrogenase / enoyl-CoA hydratase / 3-hydroxybutyryl-CoA epimerase / enoyl-CoA isomerase: Sbal175_0020.
* Acetoacetyl-CoA => Acetyl-CoA. 2 Acetyl-CoA <=> CoA + Acetoacetyl-CoA (R00238, EC 2.3.1.9). Catalysed by acetyl-CoA C-acetyltransferase: Sbal175_2836.
* [Dihydrolipoyllysine-residue succinyltransferase] S-glutaryldihydrolipoyllysine => Glutaryl-CoA. Glutaryl-CoA + Enzyme N6-(dihydrolipoyl)lysine <=> CoA + [Dihydrolipoyllysine-residue succinyltransferase] S-glutaryldihydrolipoyllysine (R02571, EC 2.3.1.61). Catalysed by 2-oxoglutarate dehydrogenase E2 component (dihydrolipoamide succinyltransferase): Sbal175_1864.
* Enzyme N6-(dihydrolipoyl)lysine => Enzyme N6-(lipoyl)lysine. Enzyme N6-(dihydrolipoyl)lysine + NAD+ <=> Enzyme N6-(lipoyl)lysine + NADH + H+ (R07618, EC 1.8.1.4). Catalysed by dihydrolipoyl dehydrogenase: Sbal175_0495.

Name of this pathway: Lysine degradation - Shewanella baltica BA175
KEGG pathway sbb00310
Class: Metabolism > Amino acid metabolism
